LF_bin_27_pep (JianfengLiu1/Biohydrogen_GEMs_iMeta): genome-scale metabolic model of an organism or community that the file does not name
File LF_bin_27_pep.xml in the GitHub repository JianfengLiu1/Biohydrogen_GEMs_iMeta.

The model has 996 reactions, 705 metabolites and 413 genes. Metabolites by compartment: cytosol 455, extracellular space 171, periplasm 79.
The model file names no subsystems; reactions are grouped by the subsystem or pathway that their identifiers have in BiGG, VMH, KEGG or MetaCyc, so a group may be only a fragment of its pathway.

Subsystems (reactions, genes):
- Reactions with no subsystem: 171, 3
- Transport: 102, 102
- Nucleotide Salvage Pathway: 76, 43
- Transport, Inner Membrane: 60, 50
- Alternate Carbon Metabolism: 48, 46
- Cofactor and Prosthetic Group Biosynthesis: 47, 29
- Transport, Outer Membrane Porin: 31, 1
- Nucleotide Metabolism: 23, 6
- Amino Acid Metabolism: 22, 4
- Transport, extracellular: 21, 12
- Glycolysis / Gluconeogenesis: 20, 27
- Glycerophospholipid metabolism: 18, 6
- Cell Envelope Biosynthesis: 16, 11
- Methionine Metabolism: 13, 7
- ATP-driven transport: 13, 14
- Threonine and Lysine Metabolism: 13, 10
- Tyrosine, Tryptophan, and Phenylalanine Metabolism: 13, 8
- Inorganic Ion Transport and Metabolism: 12, 6
- Arginine and proline metabolism: 11, 8
- Transport, Outer Membrane: 10, 0
- Cysteine Metabolism: 10, 7
- Pentose phosphate pathway: 10, 8
- Cofactor and Prosthetic Group Metabolism: 9, 4
- Folate Metabolism: 8, 8
- Murein Recycling: 7, 5
- Glycine and Serine Metabolism: 7, 7
- Fructose and mannose metabolism: 7, 7
- Pyrimidine metabolism: 7, 5
- Pyruvate metabolism: 6, 6
- Transport, ABC system: 6, 3
- Oxidative Phosphorylation: 6, 4
- Metabolite Repair: 6, 1
- D-Arginine and D-ornithine metabolism: 5, 5
- Murein Biosynthesis: 5, 1
- Purine and Pyrimidine Biosynthesis: 5, 7
- Purine metabolism: 5, 6
- Alanine and Aspartate Metabolism: 5, 5
- Alternate Carbon and Nitrogen source, Dipeptide Metabolism: 5, 1
- Starch and sucrose metabolism: 5, 3
- Secondary transporters: 5, 2
- Mannan Metabolism: 5, 1
- Lipid Metabolism: 5, 2
- Valine, leucine, and isoleucine metabolism: 5, 2
- Nucleotides and nucleic acids: 4, 3
- Transport of unknown mechanism: 4, 0
- Carbohydrate Metabolism: 4, 4
- Stickland Reaction: 4, 3
- Amino acids and related molecules: 4, 3
- Central Metabolism: 4, 3
- Glyoxylate Metabolism: 4, 1
- Nitrogen metabolism: 4, 3
- Histidine metabolism: 4, 2
- NAD Metabolism: 4, 4
- Exchange and demand reactions: 3, 0
- Membrane Lipid Metabolism: 3, 2
- Citric Acid Cycle: 3, 5
- Sulfur metabolism: 3, 0
- Butanoate metabolism: 3, 3
- Galactose metabolism: 3, 2
- Folate biosynthesis: 3, 1
- Glutamate metabolism: 3, 4
- Anaplerotic Reactions: 3, 2
- Glycolysis: 2, 2
- Carbohydrates and related molecules: 2, 2
- Aromatic Compound degradation: 2, 0
- Cellulose Metabolism: 2, 0
- Glycine, serine and threonine metabolism: 2, 3
- Biomass and maintenance functions: 2, 2
- Valine, leucine and isoleucine degradation: 2, 1
- Alternate Carbon, Butanediol Metabolism: 1, 1
- Nucleotides: 1, 1
- Glycerolipid metabolism: 1, 1
- Ubiquinone and other terpenoid-quinone biosynthesis: 1, 0
- Lysine degradation: 1, 2
- Glyoxylate and dicarboxylate metabolism: 1, 2
- Energy Metabolism: 1, 1
- Formaldehyde Metabolism: 1, 0
- Fatty Acid Metabolism: 1, 0
- Iron uptake and metabolism: 1, 0
- One carbon pool by folate: 1, 2
- Glutathione metabolism: 1, 1
- Nitrite metabolism: 1, 1
- Sulfite metabolism: 1, 0
- Laminarine Metabolism: 1, 0
- Cysteine and methionine metabolism: 1, 1
- Alanine, aspartate and glutamate metabolism: 1, 0
- Oxidoreduction of electron transfer metabolites: 1, 1
- beta-Alanine metabolism: 1, 1
- Other: 1, 0
- TCA cycle: 1, 1
- Translation: 1, 0
- Raffinose Metabolism: 1, 0
- Glycogen and sucrose metabolism: 1, 1
- Thiamine metabolism: 1, 0
- Aminosugar metabolism: 1, 1
- Amino sugar and nucleotide sugar metabolism: 1, 0
- Peptidoglycan Metabolism: 1, 1
- Cell Wall/Membrane/Envelope Metabolism: 1, 0
- Xylan Metabolism: 1, 1
- Channel-type facilitator: 1, 4

Biomass reaction Biomass reaction: 0.000223 10-Formyltetrahydrofolate + 0.513689 L-Alanine + 0.000223 S-Adenosyl-L-methionine + 0.295792 L-Arginine + 0.241055 L-Asparagine + 0.241055 L-Aspartate + 54.1248 ATP + 0.005205 Calcium + 0.005205 Chloride + 0.000576 Coenzyme A + 0.0001 Co2+ + 0.133508 CTP + 0.000709 Copper + 0.09158 L-Cysteine + 0.026166 DATP + 0.027017 DCTP + 0.027017 DGTP + 0.026166 DTTP + 0.000223 Flavin adenine dinucleotide oxidized + 0.006715 Fe2+ + 0.007808 Iron (Fe3+) + 0.26316 L-Glutamine + 0.26316 L-Glutamate + 0.612638 Glycine + 0.215096 GTP + 48.6015 H2O + 0.094738 L-Histidine + 0.290529 L-Isoleucine + 0.195193 Potassium + 0.450531 L-Leucine + 0.343161 L-Lysine + 0.153686 L-Methionine + 0.008675 Magnesium + 0.000223 5,10-Methylenetetrahydrofolate + 0.000691 Manganese + 0.0001 Menaquinol 8 + 0.001831 Nicotinamide adenine dinucleotide + 0.000447 Nicotinamide adenine dinucleotide phosphate + 0.185265 L-Phenylalanine + 0.221055 L-Proline + 0.000223 Pyridoxal 5'-phosphate + 0.000223 Riboflavin C17H20N4O6 + 0.215792 L-Serine + 0.004338 Sulfate + 0.000223 5,6,7,8-Tetrahydrofolate + 0.000223 Thiamine diphosphate + 0.253687 L-Threonine + 0.056843 L-Tryptophan + 0.137896 L-Tyrosine + 0.1 Undecaprenyl-diphospho-N-acetylmuramoyl-(N-acetylglucosamine)-L-ala-D-glu-meso-2,6-diaminopimeloyl-D-ala-D-ala + 0.144104 UTP + 0.423162 L-Valine + 0.000341 Zinc => 53.95 ADP + 53.95 H+ + 53.9457 Phosphate + 0.773903 Diphosphate